Pathway: Monobactam biosynthesis - Chlamydia trachomatis RC-L2(s)/3
KEGG pathway ctrw00261
Organism: Chlamydia trachomatis RC-L2(s)/3 (Prokaryotes > Bacteria > Chlamydiota > Chlamydia)
Projected from a reference pathway through KEGG orthologs, so not all of it need apply to this organism.
Class: Metabolism > Biosynthesis of other secondary metabolites

[Reactions]
L-Aspartate => 4-Phospho-L-aspartate. ATP + L-Aspartate <=> ADP + 4-Phospho-L-aspartate (R00480, EC 2.7.2.4). Catalysed by aspartate kinase: CTRC3_01920.
Pyruvate + L-Aspartate 4-semialdehyde => (2S,4S)-4-Hydroxy-2,3,4,5-tetrahydrodipicolinate. L-Aspartate 4-semialdehyde + Pyruvate <=> (2S,4S)-4-Hydroxy-2,3,4,5-tetrahydrodipicolinate + H2O (R10147, EC 4.3.3.7). Catalysed by 4-hydroxy-tetrahydrodipicolinate synthase: CTRC3_01915.
(2S,4S)-4-Hydroxy-2,3,4,5-tetrahydrodipicolinate => 2,3,4,5-Tetrahydrodipicolinate. 2,3,4,5-Tetrahydrodipicolinate + NAD+ + H2O <=> (2S,4S)-4-Hydroxy-2,3,4,5-tetrahydrodipicolinate + NADH + H+ (R04198, EC 1.17.1.8). Catalysed by 4-hydroxy-tetrahydrodipicolinate reductase: CTRC3_01930.
(2S,4S)-4-Hydroxy-2,3,4,5-tetrahydrodipicolinate => 2,3,4,5-Tetrahydrodipicolinate. 2,3,4,5-Tetrahydrodipicolinate + NADP+ + H2O <=> (2S,4S)-4-Hydroxy-2,3,4,5-tetrahydrodipicolinate + NADPH + H+ (R04199, EC 1.17.1.8). Catalysed by 4-hydroxy-tetrahydrodipicolinate reductase: CTRC3_01930.

[Other genes on the map]
CTRC3_01925: aspartate-semialdehyde dehydrogenase [K00133; EC 1.2.1.11]
